One subsystem of RAW264_7_v2 (chebaleksandr/MACROPHAGE_BI_2018), a genome-scale metabolic model of Mus musculus: 6 reactions and 4 genes.

1. N-acetylgalactosamine-6-sulfatase, lysosomal
   chondroitin sulfate C (GalNAc6S-GlcA); free chain + H2O <=> chondroitin sulfate C (GalNAc6S-GlcA); degradation product 1 + H+ + Sulfate  (lysosome)
   Genes: (Ctsa) and (Glb1) and (Galns) and (Neu1)

2. N-acetylgalactosamine-6-sulfatase, lysosomal
   chondroitin sulfate C (GalNAc6S-GlcA); degradation product 3 + H2O <=> chondroitin sulfate C (GalNAc6S-GlcA); degradation product 4 + H+ + Sulfate  (lysosome)
   Genes: (Ctsa) and (Glb1) and (Galns) and (Neu1)

3. N-acetylgalactosamine-6-sulfatase, lysosomal
   chondroitin sulfate D (GlcNAc6S-GlcA2S); free chain + H2O <=> chondroitin sulfate D (GlcNAc6S-GlcA2S); degradation product 1 + H+ + Sulfate  (lysosome)
   Genes: (Ctsa) and (Glb1) and (Galns) and (Neu1)

4. N-acetylgalactosamine-6-sulfatase, lysosomal
   chondroitin sulfate D (GlcNAc6S-GlcA2S); degradation product 4 + H2O <=> chondroitin sulfate D (GlcNAc6S-GlcA2S); degradation product 5 + H+ + Sulfate  (lysosome)
   Genes: (Ctsa) and (Glb1) and (Galns) and (Neu1)

5. N-acetylgalactosamine-6-sulfatase, lysosomal
   chondroitin sulfate E (GalNAc4;6diS-GlcA); degradation product 1 + H2O <=> chondroitin sulfate E (GalNAc4;6diS-GlcA); degradation product 2 + H+ + Sulfate  (lysosome)
   Genes: (Ctsa) and (Glb1) and (Galns) and (Neu1)

6. N-acetylgalactosamine-6-sulfatase, lysosomal
   chondroitin sulfate E (GalNAc4;6diS-GlcA); degradation product 5 + H2O <=> chondroitin sulfate E (GalNAc4;6diS-GlcA); degradation product 6 + H+ + Sulfate  (lysosome)
   Genes: (Ctsa) and (Glb1) and (Galns) and (Neu1)

Subsystem: Chondroitin sulfate degradation